Path2Models BMID000000142443: Reactions with no subsystem
Organism: Francisella tularensis subsp. tularensis (strain NE061598)
12 reactions and 18 genes.

- AH2 + fumarate(2-) <-> succinate(2-) + an oxidized electron acceptor in the intracellular. succinate:acceptor oxidoreductase (EC 1.3.99.1), encoded by NE061598_00395 or NE061598_00400 or NE061598_00405 or NE061598_00410.
- pyruvate + 2-Hydroxyethyl-ThPP <-> H(+) + 2-acetyllactate + Thiamine diphosphate in the intracellular. 2-Acetolactate pyruvate-lyase (carboxylating) (EC 2.2.1.6), encoded by NE061598_03675.
- 2 H2O + formaldehyde <-> methanol + hydrogen peroxide in the intracellular. methanol:hydrogen-peroxide oxidoreductase (EC 1.11.1.21, 1.11.1.6, 1.11.1.7), encoded by NE061598_04110.
- isocitrate(3-) <-> citrate in the intracellular. citrate hydroxymutase (EC 4.2.1.3), encoded by NE061598_00475.
- citrate <-> acetate + oxaloacetate in the intracellular. citrate oxaloacetate-lyase (forming acetate from the pro-S carboxymethyl group of citrate) (EC 4.1.3.6), encoded by NE061598_00390.
- CoA + pyruvate + NAD(+) <-> NADH(2-) + CO(2) + acetyl-CoA(4-) in the intracellular. pyruvate:NAD+ 2-oxidoreductase (CoA-acetylating) (EC 1.2.1.-, 1.2.1.51, 1.2.4.1, 1.8.1.4, 2.3.1.12), encoded by NE061598_08290 or NE061598_08295 or NE061598_08300.
- acetyl-CoA(4-) + Carboxybiotin-carboxyl-carrier protein <-> malonyl-CoA(5-) + Holo-[carboxylase] in the intracellular. Acetyl-CoA:carbon-dioxide ligase (ADP-forming) (EC 6.4.1.2), encoded by NE061598_02005 or NE061598_02635 or NE061598_02640 or NE061598_08380.
- ATP + bicarbonate + Holo-[carboxylase] <-> Carboxybiotin-carboxyl-carrier protein + ADP + phosphate in the intracellular. biotin-carboxyl-carrier-protein:carbon-dioxide ligase (ADP-forming) (EC 6.3.4.14), encoded by NE061598_02640 or NE061598_02005 or NE061598_02635 or NE061598_08380.
- CoA + 2-oxoglutarate + NAD(+) <-> NADH(2-) + CO(2) + succinyl-CoA(5-) in the intracellular. 2-Oxoglutarate dehydrogenase complex (EC 1.2.1.52, 1.2.4.2, 1.8.1.4, 2.3.1.61), encoded by NE061598_00415 or NE061598_00420 or NE061598_08290.
- 2 H(+) + 2-oxoglutarate + Enzyme N6-(lipoyl)lysine <-> CO(2) + [Dihydrolipoyllysine-residue succinyltransferase] S-succinyldihydrolipoyllysine in the intracellular. 2-oxoglutarate:[dihydrolipoyllysine-residue succinyltransferase]-lipoyllysine 2-oxidoreductase (decarboxylating, acceptor-succinylating) (EC 1.2.4.2), encoded by NE061598_00415 or NE061598_00420 or NE061598_08290.
- H(+) + formate <-> CO(2) + H2 in the intracellular. R09094, encoded by NE061598_09595.
- glycine + L-tyrosine zwitterion + L-aspartate(1-) + L-lysinium(1+) + L-threonine zwitterion + L-isoleucine zwitterion + L-leucine zwitterion + L-valine zwitterion + L-argininium(1+) + L-asparagine zwitterion + glutamate(1-) + L-glutamine zwitterion + L-proline + L-histidine zwitterion + L-alanine zwitterion + L-serine + L-cysteine zwitterion + L-methionine zwitterion + L-phenylalanine + L-tryptophan zwitterion + AMP + GMP(3-) + CMP + UMP(2-) + dAMP + dGMP(2-) + dCMP(2-) + dTMP + glycogen + ATP -> ADP + phosphate + biomass in the biomass. BIOMASS_REACTION, no gene assigned.

Genes: NE061598_00395, NE061598_00400, NE061598_00405, NE061598_00410, NE061598_02640, NE061598_02005, NE061598_02635, NE061598_08380, NE061598_03675, NE061598_04110, NE061598_00475, NE061598_08290, NE061598_08295, NE061598_08300, NE061598_00415, NE061598_00420, NE061598_00390, NE061598_09595